One subsystem of bin8.mdl (vicru93/Community-scale-metabolic-modelling-in-AD), a genome-scale metabolic model of an organism or community that the file does not name: 3 reactions and 6 genes.
The model file names no subsystems; reactions are grouped by the subsystem or pathway that their identifiers have in BiGG, VMH, KEGG or MetaCyc, so a group may be only a fragment of its pathway.

1. ATP:thiamine diphosphotransferase, EC 2.7.6.2
   ATP + Thiamin → AMP + TPP + H+  (cytosol)
   Genes: bin8_SPAdes_re-assembly_contigs.fa_assembly.RAST.CDS.607_mRNA and bin8_SPAdes_re-assembly_contigs.fa_assembly.RAST.CDS.607

2. 1-Deoxy-D-xylulose-5-phosphate pyruvate-lyase (carboxylating), EC 2.2.1.7
   Pyruvate + H+ + Glyceraldehyde3-phosphate → CO2 + 1-deoxy-D-xylulose5-phosphate  (cytosol)
   Genes: bin8_SPAdes_re-assembly_contigs.fa_assembly.RAST.CDS.1088 and bin8_SPAdes_re-assembly_contigs.fa_assembly.RAST.CDS.1088_mRNA

3. ATP:thiamin-phosphate phosphotransferase, EC 2.7.4.16
   ATP + H+ + Thiamine phosphate → ADP + TPP  (cytosol)
   Genes: bin8_SPAdes_re-assembly_contigs.fa_assembly.RAST.CDS.39_mRNA and bin8_SPAdes_re-assembly_contigs.fa_assembly.RAST.CDS.39

Subsystem: Thiamine metabolism